Generated by homology with MetaCyc database (JunGeng/Microbiota-D3), a genome-scale metabolic model of Collinsella aerofaciens ATCC 25986: subsystems with one or two reactions (part 1 of 4)

1. L-cysteine desulfhydrase;L-cysteine desulfidase, EC 4.4.1.1, 4.4.1.28
   L-cysteine + H2O → ammonium + hydrogen sulfide + pyruvate  (system)
   Genes: GXM19_RS01540 [WP_006234150.1]
Subsystem: hydrogen sulfide biosynthesis II (mammalian)

1. L-1,2-propanediol oxidoreductase;L-lactaldehyde reductase, EC 1.1.1.77
   NAD+ + (S)-propane-1,2-diol ⇌ (S)-lactaldehyde + NADH + H+  (system)
   Genes: fucO [WP_006235357.1]
Subsystem: L-lactaldehyde degradation (anaerobic)

1. L-lactate dehydrogenase, EC 1.1.1.27
   (S)-lactate + NAD+ ⇌ NADH + H+ + pyruvate  (system)
   Genes: GXM19_RS00765 [WP_006234343.1] or GXM19_RS09065 [WP_006235125.1]
Subsystem: pyruvate fermentation to lactate

1. glutamine:fructose-6-phosphate amidotransferase;D-glucosamine-6-phosphate synthase;glutaminemdashfructose-6-phosphate transaminase;glucosamine:fructose-6-phosphate aminotransferase;L-glutaminemdashD-fructose-6-phosphate aminotransferase;glucosamine-fructose-6-phosphate aminotransferase, EC 2.6.1.16
   beta-D-fructofuranose 6-phosphate + L-glutamine ⇌ D-Glucosamine phosphate + L-glutamate  (system)
   Genes: glmS [WP_006235625.1]
2. phosphoglucosamine mutase, EC 5.4.2.10
   D-Glucosamine phosphate ⇌ alpha-D-glucosamine 1-phosphate  (system)
   Genes: glmM [WP_006234694.1] or glmM [WP_006235111.1]
Subsystem: CMP-legionaminate biosynthesis I

1. phosphohexose isomerase;phosphoglucose isomerase;glucose-6-phosphate isomerase;Glucose-6-phosphate isomerase;glucose 6-phosphate isomerase, EC 5.3.1.9
   D-glucose-6-phosphate ⇌ beta-D-fructofuranose 6-phosphate  (system)
   Genes: pgi [WP_006234371.1]
2. glutamine:fructose-6-phosphate amidotransferase;D-glucosamine-6-phosphate synthase;glutaminemdashfructose-6-phosphate transaminase;glucosamine:fructose-6-phosphate aminotransferase;L-glutaminemdashD-fructose-6-phosphate aminotransferase;glucosamine-fructose-6-phosphate aminotransferase, EC 2.6.1.16
   beta-D-fructofuranose 6-phosphate + L-glutamine ⇌ D-Glucosamine phosphate + L-glutamate  (system)
   Genes: glmS [WP_006235625.1]
Subsystem: UDP-N-acetyl-D-galactosamine biosynthesis III

1. butanol dehydrogenase;butyraldehyde reductase
   butan-1-ol + NAD+ ⇌ butan-1-al + NADH + H+  (system)
   Genes: adhE [WP_006236120.1]
Subsystem: butanol and isobutanol biosynthesis (engineered)

1. butanol dehydrogenase;butyraldehyde reductase
   butan-1-ol + NAD+ ⇌ butan-1-al + NADH + H+  (system)
   Genes: adhE [WP_006236120.1]
2. butanal dehydrogenase, EC 1.2.1.57
   butan-1-al + CoA + NAD(P)+ ⇌ butanoyl-CoA + NADH-P-OR-NOP + H+  (system)
   Genes: adhE [WP_006236120.1]
Subsystem: pyruvate fermentation to butanol II (engineered)

1. 2-oxoglutarate reductase;2-oxoglutarate reductase ((R)-2-hydroxyglutarate-forming), EC 1.1.1.399
   NAD+ + (R)-2-hydroxyglutarate ⇌ 2-oxoglutarate + NADH + H+  (system)
   Genes: GXM19_RS04260 [WP_006235446.1]
Subsystem: L-glutamate degradation V (via hydroxyglutarate)

1. 2-keto-3-deoxygluconate kinase;2-dehydro-3-deoxygluconokinase;2-keto-3-deoxy-gluconate kinase;2-dehydro-3-deoxy-D-gluconate kinase;2-dehydro-3-deoxygluconate kinase, EC 2.7.1.178, 2.7.1.45
   2-dehydro-3-deoxy-D-gluconate + ATP → 2-dehydro-3-deoxy-D-gluconate 6-phosphate + ADP + H+  (system)
   Genes: GXM19_RS09625 [WP_006234737.1]
2. 2-dehydro-3-deoxy-D-gluconate-6-phosphate aldolase;2-keto-3-deoxygluconate 6-phosphate aldolase;2-dehydro-3-deoxy-phosphogluconate aldolase;2-dehydro-3-deoxy-D-gluconate-6-phosphate D-glyceraldehyde-3-phosphate-lyase (pyruvate-forming), EC 4.1.2.55, 4.1.2.14
   2-dehydro-3-deoxy-D-gluconate 6-phosphate → D-glyceraldehyde 3-phosphate + pyruvate  (system)
   Genes: eda [WP_006234738.1]
Subsystem: D-fructuronate degradation

1. 2-dehydro-3-deoxy-D-gluconate-6-phosphate aldolase;2-keto-3-deoxygluconate 6-phosphate aldolase;2-dehydro-3-deoxy-phosphogluconate aldolase;2-dehydro-3-deoxy-D-gluconate-6-phosphate D-glyceraldehyde-3-phosphate-lyase (pyruvate-forming), EC 4.1.2.55, 4.1.2.14
   2-dehydro-3-deoxy-D-gluconate 6-phosphate → D-glyceraldehyde 3-phosphate + pyruvate  (system)
   Genes: eda [WP_006234738.1]
Subsystem: D-glucosaminate degradation

1. 2-dehydro-3-deoxy-D-gluconate-6-phosphate aldolase;2-keto-3-deoxygluconate 6-phosphate aldolase;2-dehydro-3-deoxy-phosphogluconate aldolase;2-dehydro-3-deoxy-D-gluconate-6-phosphate D-glyceraldehyde-3-phosphate-lyase (pyruvate-forming), EC 4.1.2.55, 4.1.2.14
   2-dehydro-3-deoxy-D-gluconate 6-phosphate → D-glyceraldehyde 3-phosphate + pyruvate  (system)
   Genes: eda [WP_006234738.1]
Subsystem: Entner-Doudoroff shunt

1. 7-oxolithocholate reductase, EC 1.1.1.201
   7-oxolithocholate + NADPH + H+ → ursodeoxycholate + NADP+  (system)
   Genes: GXM19_RS02845 [WP_006236005.1]
   Evidence: PMID 23729502
Subsystem: ursodeoxycholate biosynthesis (bacteria)

1. isocitrate dehydrogenase;NAD+-dependent isocitrate dehydrogenase, EC 1.1.1.286, 1.1.1.41
   NAD+ + D-threo-isocitrate → 2-oxoglutarate + CO2 + NADH  (system)
   Genes: GXM19_RS06535 [WP_006236254.1]
2. citrate synthase, EC 2.3.3.16, 2.3.3.1
   acetyl-CoA + oxaloacetate + H2O → citrate + CoA + H+  (system)
   Genes: GXM19_RS04990 [WP_006235288.1]
Subsystem: L-glutamine biosynthesis III

1. isocitrate dehydrogenase;NAD+-dependent isocitrate dehydrogenase, EC 1.1.1.286, 1.1.1.41
   NAD+ + D-threo-isocitrate → 2-oxoglutarate + CO2 + NADH  (system)
   Genes: GXM19_RS06535 [WP_006236254.1]
2. citrate synthase, EC 2.3.3.16, 2.3.3.1
   acetyl-CoA + oxaloacetate + H2O → citrate + CoA + H+  (system)
   Genes: GXM19_RS04990 [WP_006235288.1]
Subsystem: TCA cycle II (plants and fungi)

1. isocitrate dehydrogenase;NAD+-dependent isocitrate dehydrogenase, EC 1.1.1.286, 1.1.1.41
   NAD+ + D-threo-isocitrate → 2-oxoglutarate + CO2 + NADH  (system)
   Genes: GXM19_RS06535 [WP_006236254.1]
2. citrate synthase, EC 2.3.3.16, 2.3.3.1
   acetyl-CoA + oxaloacetate + H2O → citrate + CoA + H+  (system)
   Genes: GXM19_RS04990 [WP_006235288.1]
Subsystem: TCA cycle III (animals)

1. IMP dehydrogenase;inosine-5'-monophosphate dehydrogenase;inosine 5'-monophosphate dehydrogenase, EC 1.1.1.205
   IMP + NAD+ + H2O ⇌ NADH + H+ + XMP  (system)
   Genes: GXM19_RS02030 [WP_006234046.1]
Subsystem: inosine 5'-phosphate degradation

1. hypoxanthine phosphoribosyltransferase, EC 2.4.2.8
   hypoxanthine + 5-phospho-alpha-D-ribose 1-diphosphate → IMP + diphosphate  (system)
   Genes: hpt [WP_006235600.1]
Subsystem: adenine and adenosine salvage III

1. bacimethrin diphosphokinase
   ATP + bacimethrin → AMP + bacimethrin pyrophosphate + H+  (system)
   Genes: thiD [WP_006234166.1]
   Evidence: PMID 24654570
Subsystem: bacimethrin and bacimethrin pyrophosphate biosynthesis

1. homoserine kinase, EC 2.7.1.39
   ATP + L-homoserine → ADP + O-phospho-L-homoserine + H+  (system)
   Genes: thrB [WP_006234874.1]
2. 2-iminopropanoate deaminase, EC 3.5.99.10
   2-iminopropanoate + H2O → ammonium + pyruvate  (system)
   Genes: GXM19_RS05295 [WP_006235050.1]
Subsystem: L-methionine biosynthesis II (plants)

1. homoserine kinase, EC 2.7.1.39
   ATP + L-homoserine → ADP + O-phospho-L-homoserine + H+  (system)
   Genes: thrB [WP_006234874.1]
2. threonine synthase, EC 4.2.3.1
   O-phospho-L-homoserine + H2O → phosphate + L-threonine  (system)
   Genes: thrC [WP_040358959.1]
Subsystem: L-threonine biosynthesis

1. cob(I)alamin-dependent methionine synthase, EC 2.1.1.13
   5-METHYL-THF-GLU-N + L-homocysteine → L-methionine + H4PteGlun  (system)
   Genes: GXM19_RS09855 [WP_006234686.1]
Subsystem: L-methionine biosynthesis III

1. cob(I)alamin-dependent methionine synthase, EC 2.1.1.13
   5-METHYL-THF-GLU-N + L-homocysteine → L-methionine + H4PteGlun  (system)
   Genes: GXM19_RS09855 [WP_006234686.1]
Subsystem: L-methionine salvage from L-homocysteine

1. fructoselysine 6-kinase, EC 2.7.1.218
   ATP + N6-(D-fructosyl)-L-lysine → ADP + N6-(6-phospho-D-fructosyl)-L-lysine + H+  (system)
   Genes: frlD [WP_006234358.1] or GXM19_RS00690 [WP_006234359.1]
2. fructoselysine 3-epimerase, EC 5.1.3.41
   N6-(D-fructosyl)-L-lysine ⇌ N6-(D-psicosyl)-L-lysine  (system)
   Genes: GXM19_RS06905 [WP_006235884.1]
Subsystem: fructoselysine and psicoselysine degradation

1. 4-(beta-D-ribofuranosyl)-N-succinylaminobenzene 5'-phosphate lyase
   4-(beta-D-ribofuranosyl)-N-succinylaminobenzene 5'-phosphate → 4-(beta-D-ribofuranosyl)aminobenzene-5'-phosphate + fumarate  (system)
   Genes: purB [WP_006236205.1]
Subsystem: tetrahydromethanopterin biosynthesis

1. guanine phosphoribosyltransferase, EC 2.4.2.8
   guanine + 5-phospho-alpha-D-ribose 1-diphosphate → GMP + diphosphate  (system)
   Genes: hpt [WP_006235600.1]
Subsystem: guanine and guanosine salvage

1. guanine phosphoribosyltransferase, EC 2.4.2.8
   guanine + 5-phospho-alpha-D-ribose 1-diphosphate → GMP + diphosphate  (system)
   Genes: hpt [WP_006235600.1]
Subsystem: guanine and guanosine salvage II

1. 2-oxo-4-methylthiobutanoate-glutamine aminotransferase;2-oxo-4-methylthiobutanoate aminotransferase
   4-(methylsulfanyl)-2-oxobutanoate + L-glutamine ⇌ 2-oxoglutaramate + L-methionine  (system)
   Genes: GXM19_RS04065 [WP_006235487.1]
Subsystem: S-methyl-5-thio-alpha-D-ribose 1-phosphate degradation I

1. GTP cyclohydrolase;GTP cyclohydrolase I, EC 3.5.4.16
   GTP + H2O → 7,8-dihydroneopterin 3'-triphosphate + formate + H+  (system)
   Genes: folE [WP_006234408.1]
Subsystem: 6-hydroxymethyl-dihydropterin diphosphate biosynthesis I

1. GTP cyclohydrolase;GTP cyclohydrolase I, EC 3.5.4.16
   GTP + H2O → 7,8-dihydroneopterin 3'-triphosphate + formate + H+  (system)
   Genes: folE [WP_006234408.1]
Subsystem: 6-hydroxymethyl-dihydropterin diphosphate biosynthesis IV (Plasmodium)

1. GTP cyclohydrolase;GTP cyclohydrolase I, EC 3.5.4.16
   GTP + H2O → 7,8-dihydroneopterin 3'-triphosphate + formate + H+  (system)
   Genes: folE [WP_006234408.1]
Subsystem: drosopterin and aurodrosopterin biosynthesis

1. GTP cyclohydrolase;GTP cyclohydrolase I, EC 3.5.4.16
   GTP + H2O → 7,8-dihydroneopterin 3'-triphosphate + formate + H+  (system)
   Genes: folE [WP_006234408.1]
Subsystem: erythro-tetrahydrobiopterin biosynthesis I

1. GTP cyclohydrolase;GTP cyclohydrolase I, EC 3.5.4.16
   GTP + H2O → 7,8-dihydroneopterin 3'-triphosphate + formate + H+  (system)
   Genes: folE [WP_006234408.1]
Subsystem: erythro-tetrahydrobiopterin biosynthesis II

1. GTP cyclohydrolase;GTP cyclohydrolase I, EC 3.5.4.16
   GTP + H2O → 7,8-dihydroneopterin 3'-triphosphate + formate + H+  (system)
   Genes: folE [WP_006234408.1]
Subsystem: preQ0 biosynthesis

1. GTP cyclohydrolase;GTP cyclohydrolase I, EC 3.5.4.16
   GTP + H2O → 7,8-dihydroneopterin 3'-triphosphate + formate + H+  (system)
   Genes: folE [WP_006234408.1]
Subsystem: tetrahydromonapterin biosynthesis

1. GTP cyclohydrolase;GTP cyclohydrolase I, EC 3.5.4.16
   GTP + H2O → 7,8-dihydroneopterin 3'-triphosphate + formate + H+  (system)
   Genes: folE [WP_006234408.1]
Subsystem: threo-tetrahydrobiopterin biosynthesis

1. geranyl pyrophosphate synthase;dimethylallyltransferase;geranylpyrophosphate synthase;geranyl diphosphate synthase;dimethylallyltranstransferase, EC 2.5.1.1
   dimethylallyl diphosphate + isopentenyl diphosphate → geranyl diphosphate + diphosphate  (system)
   Genes: GXM19_RS07010 [WP_040359751.1]
Subsystem: (3R)-linalool biosynthesis

1. geranyl pyrophosphate synthase;dimethylallyltransferase;geranylpyrophosphate synthase;geranyl diphosphate synthase;dimethylallyltranstransferase, EC 2.5.1.1
   dimethylallyl diphosphate + isopentenyl diphosphate → geranyl diphosphate + diphosphate  (system)
   Genes: GXM19_RS07010 [WP_040359751.1]
Subsystem: (3S)-linalool biosynthesis

1. geranyl pyrophosphate synthase;dimethylallyltransferase;geranylpyrophosphate synthase;geranyl diphosphate synthase;dimethylallyltranstransferase, EC 2.5.1.1
   dimethylallyl diphosphate + isopentenyl diphosphate → geranyl diphosphate + diphosphate  (system)
   Genes: GXM19_RS07010 [WP_040359751.1]
2. farnesyl diphosphate synthase;omega,E,E-farnesyl diphosphate synthase;farnesyl pyrophosphate synthase, EC 2.5.1.10
   isopentenyl diphosphate + geranyl diphosphate → (2E,6E)-farnesyl diphosphate + diphosphate  (system)
   Genes: GXM19_RS07010 [WP_040359751.1]
Subsystem: all-trans-farnesol biosynthesis

1. geranyl pyrophosphate synthase;dimethylallyltransferase;geranylpyrophosphate synthase;geranyl diphosphate synthase;dimethylallyltranstransferase, EC 2.5.1.1
   dimethylallyl diphosphate + isopentenyl diphosphate → geranyl diphosphate + diphosphate  (system)
   Genes: GXM19_RS07010 [WP_040359751.1]
2. farnesyl diphosphate synthase;omega,E,E-farnesyl diphosphate synthase;farnesyl pyrophosphate synthase, EC 2.5.1.10
   isopentenyl diphosphate + geranyl diphosphate → (2E,6E)-farnesyl diphosphate + diphosphate  (system)
   Genes: GXM19_RS07010 [WP_040359751.1]
Subsystem: bisabolene biosynthesis (engineered)

1. geranyl pyrophosphate synthase;dimethylallyltransferase;geranylpyrophosphate synthase;geranyl diphosphate synthase;dimethylallyltranstransferase, EC 2.5.1.1
   dimethylallyl diphosphate + isopentenyl diphosphate → geranyl diphosphate + diphosphate  (system)
   Genes: GXM19_RS07010 [WP_040359751.1]
Subsystem: geranyl diphosphate biosynthesis

1. geranyl pyrophosphate synthase;dimethylallyltransferase;geranylpyrophosphate synthase;geranyl diphosphate synthase;dimethylallyltranstransferase, EC 2.5.1.1
   dimethylallyl diphosphate + isopentenyl diphosphate → geranyl diphosphate + diphosphate  (system)
   Genes: GXM19_RS07010 [WP_040359751.1]
Subsystem: ipsdienol biosynthesis

1. geranyl pyrophosphate synthase;dimethylallyltransferase;geranylpyrophosphate synthase;geranyl diphosphate synthase;dimethylallyltranstransferase, EC 2.5.1.1
   dimethylallyl diphosphate + isopentenyl diphosphate → geranyl diphosphate + diphosphate  (system)
   Genes: GXM19_RS07010 [WP_040359751.1]
Subsystem: linalool biosynthesis I

1. geranyl pyrophosphate synthase;dimethylallyltransferase;geranylpyrophosphate synthase;geranyl diphosphate synthase;dimethylallyltranstransferase, EC 2.5.1.1
   dimethylallyl diphosphate + isopentenyl diphosphate → geranyl diphosphate + diphosphate  (system)
   Genes: GXM19_RS07010 [WP_040359751.1]
Subsystem: mono-trans, poly-cis decaprenyl phosphate biosynthesis

1. geranyl pyrophosphate synthase;dimethylallyltransferase;geranylpyrophosphate synthase;geranyl diphosphate synthase;dimethylallyltranstransferase, EC 2.5.1.1
   dimethylallyl diphosphate + isopentenyl diphosphate → geranyl diphosphate + diphosphate  (system)
   Genes: GXM19_RS07010 [WP_040359751.1]
2. farnesyl diphosphate synthase;omega,E,E-farnesyl diphosphate synthase;farnesyl pyrophosphate synthase, EC 2.5.1.10
   isopentenyl diphosphate + geranyl diphosphate → (2E,6E)-farnesyl diphosphate + diphosphate  (system)
   Genes: GXM19_RS07010 [WP_040359751.1]
Subsystem: trans, trans-farnesyl diphosphate biosynthesis

1. geranyl pyrophosphate synthase;dimethylallyltransferase;geranylpyrophosphate synthase;geranyl diphosphate synthase;dimethylallyltranstransferase, EC 2.5.1.1
   dimethylallyl diphosphate + isopentenyl diphosphate → geranyl diphosphate + diphosphate  (system)
   Genes: GXM19_RS07010 [WP_040359751.1]
Subsystem: viridicatumtoxin biosynthesis

1. S-lactoylglutathione hydrolase;glyoxalase II (cytoplasmic);hydroxyacylglutathione hydrolase, EC 3.1.2.6
   (R)-S-lactoylglutathione + H2O → (R)-lactate + glutathione + H+  (system)
   Genes: GXM19_RS00140 [WP_040358829.1]
Subsystem: methylglyoxal degradation I

1. monoacetylchitobiose-6-phosphate hydrolase, EC 3.2.1.86
   N-monoacetylchitobiose 6'-phosphate + H2O → GLUM + N-Acetyl-D-glucosamine 6-phosphate  (system)
   Genes: GXM19_RS04740 [WP_006235346.1] or GXM19_RS08175 [WP_040359682.1]
Subsystem: chitobiose degradation

1. alanylglutamate dipeptidase, EC 3.4.13.18
   L-alanyl-L-glutamate + H2O → L-glutamate + L-alanine  (system)
   Genes: GXM19_RS05710 [WP_006234967.1]
Subsystem: muropeptide degradation

1. glycolaldehyde reductase, EC 1.1.1.77
   ethylene glycol + NAD+ ⇌ glycolaldehyde + NADH + H+  (system)
   Genes: fucO [WP_006235357.1]
Subsystem: ethylene glycol degradation

1. glycerol kinase, EC 2.7.1.30
   ATP + glycerol ⇌ ADP + sn-glycerol 3-phosphate + H+  (system)
   Genes: glpK [WP_006235703.1]
Subsystem: glycerol degradation I

1. glycerol dehydrogenase, EC 1.1.1.6
   glycerol + NAD+ ⇌ dihydroxyacetone + NADH + H+  (system)
   Genes: GXM19_RS02210 [WP_006234006.1] or GXM19_RS09915 [WP_006234674.1] or GXM19_RS09905 [WP_006234676.1]
Subsystem: glycerol degradation II

1. glycerol dehydrogenase, EC 1.1.1.6
   glycerol + NAD+ ⇌ dihydroxyacetone + NADH + H+  (system)
   Genes: GXM19_RS02210 [WP_006234006.1] or GXM19_RS09915 [WP_006234674.1] or GXM19_RS09905 [WP_006234676.1]
Subsystem: glycerol degradation V

1. glycerol-3-phosphate dehydrogenase, EC 1.1.1.94
   glycerone phosphate + NADH-P-OR-NOP + H+ → sn-glycerol 3-phosphate + NAD(P)+  (system)
   Genes: GXM19_RS02785 [WP_006236027.1]
2. phosphatidate cytidylyltransferase;CTP:phosphatidate cytidyltransferase;CDP-diacylglycerol synthase, EC 2.7.7.41
   CTP + 1-acyl-2-hexadecenoyl-sn-glycero-3-phosphate + H+ → CDP-DAG + diphosphate  (system)
   Genes: WP_040359980.1
Subsystem: CDP-diacylglycerol biosynthesis I

1. glycerol-3-phosphate dehydrogenase, EC 1.1.1.94
   glycerone phosphate + NADH-P-OR-NOP + H+ → sn-glycerol 3-phosphate + NAD(P)+  (system)
   Genes: GXM19_RS02785 [WP_006236027.1]
2. phosphatidate cytidylyltransferase;CTP:phosphatidate cytidyltransferase;CDP-diacylglycerol synthase, EC 2.7.7.41
   CTP + 1-acyl-2-hexadecenoyl-sn-glycero-3-phosphate + H+ → CDP-DAG + diphosphate  (system)
   Genes: WP_040359980.1
Subsystem: CDP-diacylglycerol biosynthesis II

1. glutamate 5-kinase;gamma-glutamyl kinase, EC 2.7.2.11
   ATP + L-glutamate → ADP + gamma-L-glutamyl 5-phosphate  (system)
   Genes: proB [WP_006235475.1]
2. glutamate-5-semialdehyde dehydrogenase;gamma-glutamyl phosphate reductase, EC 1.2.1.41
   gamma-L-glutamyl 5-phosphate + NADPH + H+ → L-glutamate-5-semialdehyde + NADP+ + phosphate  (system)
   Genes: GXM19_RS04105 [WP_006235477.1]
Subsystem: L-Ndelta-acetylornithine biosynthesis

1. glutamate 5-kinase;gamma-glutamyl kinase, EC 2.7.2.11
   ATP + L-glutamate → ADP + gamma-L-glutamyl 5-phosphate  (system)
   Genes: proB [WP_006235475.1]
2. glutamate-5-semialdehyde dehydrogenase;gamma-glutamyl phosphate reductase, EC 1.2.1.41
   gamma-L-glutamyl 5-phosphate + NADPH + H+ → L-glutamate-5-semialdehyde + NADP+ + phosphate  (system)
   Genes: GXM19_RS04105 [WP_006235477.1]
Subsystem: L-ornithine biosynthesis II

1. glutamate dehydrogenase 1 (NADP-dependent);glutamate dehydrogenase 2 (NADP-dependent);glutamate dehydrogenase (NADP-dependent);L-glutamate:NADP+ oxidoreductase (deaminating), EC 1.4.1.4
   L-glutamate + NADP+ + H2O ⇌ 2-oxoglutarate + ammonium + NADPH + H+  (system)
   Genes: gdhA [WP_006234098.1] or gltA [WP_006235794.1] or GXM19_RS09545 [WP_040358808.1]
Subsystem: L-glutamate biosynthesis III

1. glutamate dehydrogenase 1 (NADP-dependent);glutamate dehydrogenase 2 (NADP-dependent);glutamate dehydrogenase (NADP-dependent);L-glutamate:NADP+ oxidoreductase (deaminating), EC 1.4.1.4
   L-glutamate + NADP+ + H2O ⇌ 2-oxoglutarate + ammonium + NADPH + H+  (system)
   Genes: gdhA [WP_006234098.1] or gltA [WP_006235794.1] or GXM19_RS09545 [WP_040358808.1]
Subsystem: nitrate reduction V (assimilatory)

1. glutamate dehydrogenase 1 (NADP-dependent);glutamate dehydrogenase 2 (NADP-dependent);glutamate dehydrogenase (NADP-dependent);L-glutamate:NADP+ oxidoreductase (deaminating), EC 1.4.1.4
   L-glutamate + NADP+ + H2O ⇌ 2-oxoglutarate + ammonium + NADPH + H+  (system)
   Genes: gdhA [WP_006234098.1] or gltA [WP_006235794.1] or GXM19_RS09545 [WP_040358808.1]
Subsystem: nitrate reduction VI (assimilatory)

1. glutamate dehydrogenase 1 (NADP-dependent);glutamate dehydrogenase 2 (NADP-dependent);glutamate dehydrogenase (NADP-dependent);L-glutamate:NADP+ oxidoreductase (deaminating), EC 1.4.1.4
   L-glutamate + NADP+ + H2O ⇌ 2-oxoglutarate + ammonium + NADPH + H+  (system)
   Genes: gdhA [WP_006234098.1] or gltA [WP_006235794.1] or GXM19_RS09545 [WP_040358808.1]
2. citrate synthase, EC 2.3.3.16, 2.3.3.1
   acetyl-CoA + oxaloacetate + H2O → citrate + CoA + H+  (system)
   Genes: GXM19_RS04990 [WP_006235288.1]
Subsystem: partial TCA cycle (obligate autotrophs)

1. glutamate synthase (NADH-dependent), EC 1.4.1.14
   2-oxoglutarate + L-glutamine + NADH + H+ → 2 L-glutamate + NAD+  (system)
   Genes: gltB [WP_006235330.1] or GXM19_RS04820 [WP_006235332.1]
Subsystem: L-glutamate biosynthesis IV

1. glutamate synthase (NADH-dependent), EC 1.4.1.14
   2-oxoglutarate + L-glutamine + NADH + H+ → 2 L-glutamate + NAD+  (system)
   Genes: gltB [WP_006235330.1] or GXM19_RS04820 [WP_006235332.1]
Subsystem: ammonia assimilation cycle I

1. D-glucuronate isomerase, EC 5.3.1.12
   aldehydo-D-glucuronate ⇌ (2S,3S,4S)-2,3,4,6-tetrahydroxy-5-oxohexanoate  (system)
   Genes: uxaC [WP_006234770.1]
Subsystem: beta-D-glucuronide and D-glucuronate degradation

1. glucosamine 6-phosphate isomerase;glucosamine-6-phosphate deaminase, EC 3.5.99.6
   alpha-D-glucosamine 6-phosphate + H2O ⇌ ammonium + beta-D-fructofuranose 6-phosphate  (system)
   Genes: nagB [WP_006234692.1]
2. N-acetylglucosamine-6-phosphate deacetylase, EC 3.5.1.25
   N-Acetyl-D-glucosamine 6-phosphate + H2O → acetate + D-Glucosamine phosphate  (system)
   Genes: nagA [WP_006236271.1]
Subsystem: N-acetylglucosamine degradation I

1. glucosamine 6-phosphate isomerase;glucosamine-6-phosphate deaminase, EC 3.5.99.6
   alpha-D-glucosamine 6-phosphate + H2O ⇌ ammonium + beta-D-fructofuranose 6-phosphate  (system)
   Genes: nagB [WP_006234692.1]
2. 2-acetamido-4-O-(2-amino-2-deoxy-beta-D-glucopyranosyl)-2-deoxy-D-glucose exo-beta-D-glucosaminidase
   beta-D-glucosaminyl-(1rarr4)-N-acetyl-D-glucosamine + H2O → GLUM + N-Acetyl-D-glucosamine  (system)
   Genes: GXM19_RS06510 [WP_006236262.1]
   Evidence: PMID 12923090
Subsystem: chitin degradation I (archaea)

1. glucosamine 6-phosphate isomerase;glucosamine-6-phosphate deaminase, EC 3.5.99.6
   alpha-D-glucosamine 6-phosphate + H2O ⇌ ammonium + beta-D-fructofuranose 6-phosphate  (system)
   Genes: nagB [WP_006234692.1]
2. N-acetylglucosamine-6-phosphate deacetylase, EC 3.5.1.25
   N-Acetyl-D-glucosamine 6-phosphate + H2O → acetate + D-Glucosamine phosphate  (system)
   Genes: nagA [WP_006236271.1]
Subsystem: chitin derivatives degradation

1. glucokinase;alpha-D-glucopyranose 6-kinase;ATP:D-glucose 6-phosphotransferase;hexokinase, EC 2.7.1.1, 2.7.1.2
   ATP + D-Glucose → ADP + D-glucose-6-phosphate + H+  (system)
   Genes: GXM19_RS00285 [WP_006236155.1] or GXM19_RS06710 [WP_040359777.1]
2. phosphoglucomutase;alpha-phosphoglucomutase, EC 5.4.2.2
   alpha-D-glucopyranose 1-phosphate ⇌ D-glucose-6-phosphate  (system)
   Genes: GXM19_RS07665 [WP_006235592.1]
Subsystem: GDP-glucose biosynthesis

1. glucokinase;alpha-D-glucopyranose 6-kinase;ATP:D-glucose 6-phosphotransferase;hexokinase, EC 2.7.1.1, 2.7.1.2
   ATP + D-Glucose → ADP + D-glucose-6-phosphate + H+  (system)
   Genes: GXM19_RS00285 [WP_006236155.1] or GXM19_RS06710 [WP_040359777.1]
2. phosphoglucomutase;alpha-phosphoglucomutase, EC 5.4.2.2
   alpha-D-glucopyranose 1-phosphate ⇌ D-glucose-6-phosphate  (system)
   Genes: GXM19_RS07665 [WP_006235592.1]
Subsystem: glucose and glucose-1-phosphate degradation

1. trehalose-6-phosphate hydrolase, EC 3.2.1.93
   alpha,alpha-trehalose 6-phosphate + H2O → D-glucose-6-phosphate + D-Glucose  (system)
   Genes: GXM19_RS00445 [WP_040358623.1]
2. glucokinase;alpha-D-glucopyranose 6-kinase;ATP:D-glucose 6-phosphotransferase;hexokinase, EC 2.7.1.1, 2.7.1.2
   ATP + D-Glucose → ADP + D-glucose-6-phosphate + H+  (system)
   Genes: GXM19_RS00285 [WP_006236155.1] or GXM19_RS06710 [WP_040359777.1]
Subsystem: trehalose degradation I (low osmolarity)

1. glucokinase;alpha-D-glucopyranose 6-kinase;ATP:D-glucose 6-phosphotransferase;hexokinase, EC 2.7.1.1, 2.7.1.2
   ATP + D-Glucose → ADP + D-glucose-6-phosphate + H+  (system)
   Genes: GXM19_RS00285 [WP_006236155.1] or GXM19_RS06710 [WP_040359777.1]
Subsystem: trehalose degradation II (cytosolic)

1. glucokinase;alpha-D-glucopyranose 6-kinase;ATP:D-glucose 6-phosphotransferase;hexokinase, EC 2.7.1.1, 2.7.1.2
   ATP + D-Glucose → ADP + D-glucose-6-phosphate + H+  (system)
   Genes: GXM19_RS00285 [WP_006236155.1] or GXM19_RS06710 [WP_040359777.1]
Subsystem: trehalose degradation IV

1. glucokinase;alpha-D-glucopyranose 6-kinase;ATP:D-glucose 6-phosphotransferase;hexokinase, EC 2.7.1.1, 2.7.1.2
   ATP + D-Glucose → ADP + D-glucose-6-phosphate + H+  (system)
   Genes: GXM19_RS00285 [WP_006236155.1] or GXM19_RS06710 [WP_040359777.1]
2. phosphoglucomutase;alpha-phosphoglucomutase, EC 5.4.2.2
   alpha-D-glucopyranose 1-phosphate ⇌ D-glucose-6-phosphate  (system)
   Genes: GXM19_RS07665 [WP_006235592.1]
Subsystem: trehalose degradation V

1. UTP-glucose-1-phosphate uridylyltransferase;UTP--glucose-1-phosphate uridylyltransferase;UDP-glucose pyrophosphorylase;UTPmdashglucose-1-phosphate uridylyltransferase;UTP:glucose-1-phosphate uridylyltransferase;UDP-galactose/glucose pyrophosphorylase;UDP-D-glucose pyrophosphorylase, EC 2.7.7.64, 2.7.7.9
   alpha-D-glucopyranose 1-phosphate + H+ + UTP ⇌ UDP-alpha-D-glucose + diphosphate  (system)
   Genes: GXM19_RS05505 [WP_006235006.1]
   Evidence: PMID 16829585
2. phosphoglucomutase;alpha-phosphoglucomutase, EC 5.4.2.2
   alpha-D-glucopyranose 1-phosphate ⇌ D-glucose-6-phosphate  (system)
   Genes: GXM19_RS07665 [WP_006235592.1]
Subsystem: UDP-alpha-D-glucose biosynthesis I

1. UTP-glucose-1-phosphate uridylyltransferase;UTP--glucose-1-phosphate uridylyltransferase;UDP-glucose pyrophosphorylase;UTPmdashglucose-1-phosphate uridylyltransferase;UTP:glucose-1-phosphate uridylyltransferase;UDP-galactose/glucose pyrophosphorylase;UDP-D-glucose pyrophosphorylase, EC 2.7.7.64, 2.7.7.9
   alpha-D-glucopyranose 1-phosphate + H+ + UTP ⇌ UDP-alpha-D-glucose + diphosphate  (system)
   Genes: GXM19_RS05505 [WP_006235006.1]
   Evidence: PMID 16829585
2. UDP-glucose 4-epimerase;UDP-galactose 4-epimerase;UDP-D-glucose/UDP-D-galactose 4-epimerase;UDP-glucose-4-epimerase, EC 5.1.3.2
   UDP-alpha-D-glucose ⇌ UDP-alpha-D-galactose  (system)
   Genes: galE [WP_006235870.1]
Subsystem: stachyose degradation

1. UTP-glucose-1-phosphate uridylyltransferase;UTP--glucose-1-phosphate uridylyltransferase;UDP-glucose pyrophosphorylase;UTPmdashglucose-1-phosphate uridylyltransferase;UTP:glucose-1-phosphate uridylyltransferase;UDP-galactose/glucose pyrophosphorylase;UDP-D-glucose pyrophosphorylase, EC 2.7.7.64, 2.7.7.9
   alpha-D-glucopyranose 1-phosphate + H+ + UTP ⇌ UDP-alpha-D-glucose + diphosphate  (system)
   Genes: GXM19_RS05505 [WP_006235006.1]
   Evidence: PMID 16829585
2. phosphatidate cytidylyltransferase;CTP:phosphatidate cytidyltransferase;CDP-diacylglycerol synthase, EC 2.7.7.41
   CTP + 1-acyl-2-hexadecenoyl-sn-glycero-3-phosphate + H+ → CDP-DAG + diphosphate  (system)
   Genes: WP_040359980.1
Subsystem: type I lipoteichoic acid biosynthesis (S. aureus)

1. ADP-glucose pyrophosphorylase;glucose 1-phosphate adenylyltransferase;glucose-1-phosphate adenylyltransferase, EC 2.7.7.27
   ATP + alpha-D-glucopyranose 1-phosphate + H+ → ADP-alpha-D-glucose + diphosphate  (system)
   Genes: GXM19_RS02580 [WP_006233920.1]
2. phosphoglucomutase;alpha-phosphoglucomutase, EC 5.4.2.2
   alpha-D-glucopyranose 1-phosphate ⇌ D-glucose-6-phosphate  (system)
   Genes: GXM19_RS07665 [WP_006235592.1]
Subsystem: glycogen biosynthesis I (from ADP-D-Glucose)

1. undecaprenyl-phosphate N-acetylglucosaminyl 1-phosphate transferase;UDP-N-acetylglucosaminemdashundecaprenyl-phosphate N-acetylglucosaminephosphotransferase, EC 2.7.8.33
   di-trans,octa-cis-undecaprenyl phosphate + UDP-N-acetyl-alpha-D-glucosamine → N-acetyl-alpha-D-glucosaminyldiphospho-ditrans,octacis-undecaprenol + UMP  (system)
   Genes: GXM19_RS04140 [WP_006235471.1]
Subsystem: Escherichia coli serotype O86 O-antigen biosynthesis

1. undecaprenyl-phosphate N-acetylglucosaminyl 1-phosphate transferase;UDP-N-acetylglucosaminemdashundecaprenyl-phosphate N-acetylglucosaminephosphotransferase, EC 2.7.8.33
   di-trans,octa-cis-undecaprenyl phosphate + UDP-N-acetyl-alpha-D-glucosamine → N-acetyl-alpha-D-glucosaminyldiphospho-ditrans,octacis-undecaprenol + UMP  (system)
   Genes: GXM19_RS04140 [WP_006235471.1]
Subsystem: Escherichia coli serotype O9a O-antigen biosynthesis

1. undecaprenyl-phosphate N-acetylglucosaminyl 1-phosphate transferase;UDP-N-acetylglucosaminemdashundecaprenyl-phosphate N-acetylglucosaminephosphotransferase, EC 2.7.8.33
   di-trans,octa-cis-undecaprenyl phosphate + UDP-N-acetyl-alpha-D-glucosamine → N-acetyl-alpha-D-glucosaminyldiphospho-ditrans,octacis-undecaprenol + UMP  (system)
   Genes: GXM19_RS04140 [WP_006235471.1]
Subsystem: beta-D-galactosaminyl-(1rarr3)-N-acetyl-alpha-D-galactosamine biosynthesis

1. undecaprenyl-phosphate N-acetylglucosaminyl 1-phosphate transferase;UDP-N-acetylglucosaminemdashundecaprenyl-phosphate N-acetylglucosaminephosphotransferase, EC 2.7.8.33
   di-trans,octa-cis-undecaprenyl phosphate + UDP-N-acetyl-alpha-D-glucosamine → N-acetyl-alpha-D-glucosaminyldiphospho-ditrans,octacis-undecaprenol + UMP  (system)
   Genes: GXM19_RS04140 [WP_006235471.1]
Subsystem: enterobacterial common antigen biosynthesis

1. polyisoprenyl-minor teichoic acid--peptidoglycan teichoic acid transferase
   ditrans,octacis-undecaprenyldiphospho-[(N-acetyl-beta-D-glucosaminyl)-(1,4)-]-N-acetyl-alpha-D-muramoyl-L-alanyl-gamma-D-glutamyl-meso-2,6-diaminopimeloyl-D-alanyl-D-alanine + (Glc-GalNAc-P)n-Gro-P-ManNAc-GlcNAc-PP-undecaprenol + H2O → di-trans,octa-cis-undecaprenyl phosphate + Minor-Teichoic-Bacillus-peptidoglycan + 2 H+ + di-trans,octa-cis-undecaprenyl diphosphate  (system)
   Genes: GXM19_RS07115 [WP_006235722.1]
2. undecaprenyl-phosphate N-acetylglucosaminyl 1-phosphate transferase;UDP-N-acetylglucosaminemdashundecaprenyl-phosphate N-acetylglucosaminephosphotransferase, EC 2.7.8.33
   di-trans,octa-cis-undecaprenyl phosphate + UDP-N-acetyl-alpha-D-glucosamine → N-acetyl-alpha-D-glucosaminyldiphospho-ditrans,octacis-undecaprenol + UMP  (system)
   Genes: GXM19_RS04140 [WP_006235471.1]
Subsystem: poly(3-O-beta-D-glucopyranosyl-N-acetylgalactosamine 1-phosphate) wall teichoic acid biosynthesis

1. polyisoprenyl-major teichoic acid--peptidoglycan teichoic acid transferase
   ditrans,octacis-undecaprenyldiphospho-[(N-acetyl-beta-D-glucosaminyl)-(1,4)-]-N-acetyl-alpha-D-muramoyl-L-alanyl-gamma-D-glutamyl-meso-2,6-diaminopimeloyl-D-alanyl-D-alanine + D-Alanyl-alanyl-poly(glycerolphosphate) + H2O → di-trans,octa-cis-undecaprenyl phosphate + Gro-P-Teichoic-peptidoglycan + 2 H+ + di-trans,octa-cis-undecaprenyl diphosphate  (system)
   Genes: GXM19_RS07115 [WP_006235722.1]
2. undecaprenyl-phosphate N-acetylglucosaminyl 1-phosphate transferase;UDP-N-acetylglucosaminemdashundecaprenyl-phosphate N-acetylglucosaminephosphotransferase, EC 2.7.8.33
   di-trans,octa-cis-undecaprenyl phosphate + UDP-N-acetyl-alpha-D-glucosamine → N-acetyl-alpha-D-glucosaminyldiphospho-ditrans,octacis-undecaprenol + UMP  (system)
   Genes: GXM19_RS04140 [WP_006235471.1]
Subsystem: poly(glycerol phosphate) wall teichoic acid biosynthesis

1. undecaprenyl-phosphate N-acetylglucosaminyl 1-phosphate transferase;UDP-N-acetylglucosaminemdashundecaprenyl-phosphate N-acetylglucosaminephosphotransferase, EC 2.7.8.33
   di-trans,octa-cis-undecaprenyl phosphate + UDP-N-acetyl-alpha-D-glucosamine → N-acetyl-alpha-D-glucosaminyldiphospho-ditrans,octacis-undecaprenol + UMP  (system)
   Genes: GXM19_RS04140 [WP_006235471.1]
2. teichoic acid transporter
   ATP + H2O → ADP + H+ + phosphate  (system)
   Genes: GXM19_RS03440 [WP_006236046.1]
Subsystem: poly(ribitol phosphate) wall teichoic acid biosynthesis I (B. subtilis)

1. undecaprenyl-phosphate N-acetylglucosaminyl 1-phosphate transferase;UDP-N-acetylglucosaminemdashundecaprenyl-phosphate N-acetylglucosaminephosphotransferase, EC 2.7.8.33
   di-trans,octa-cis-undecaprenyl phosphate + UDP-N-acetyl-alpha-D-glucosamine → N-acetyl-alpha-D-glucosaminyldiphospho-ditrans,octacis-undecaprenol + UMP  (system)
   Genes: GXM19_RS04140 [WP_006235471.1]
Subsystem: poly(ribitol phosphate) wall teichoic acid biosynthesis II (S. aureus)

1. glycerate 2-kinase, EC 2.7.1.165
   ATP + (R)-glycerate → 2-phospho-D-glycerate + ADP + H+  (system)
   Genes: tadA [WP_006235643.1]
Subsystem: 2-O-alpha-mannosyl-D-glycerate degradation